Phosphatidylethanolamine Biosynthesis PE(20:3(5Z,8Z,11Z)/22:5(7Z,10Z,13Z,16Z,19Z)) (SMP0015515, PW016387)

Organism: Homo sapiens
Category: Metabolite Pathway / Metabolic

Description:
Phosphatidylethanolamines (PE) are a class of phospholipids that incorporate a phosphoric acid headgroup into a diacylglycerol backbone. They are the second most abundant phospholipid in eukaryotic cell membranes, and contrary to phosphatidylcholine, it is concentrated with phosphatidylserine in the cell membrane's inner leaflet. In Homo sapiens, there exist two phosphatidylethanolamine biosynthesis pathways. In the visualization, all enzymes that are dark green in colour are membrane-localized. The first pathway synthesizes phosphatidylethanolamine from ethanolamine via the Kennedy pathway. First, the cytosol-localized enzyme choline/ethanolamine kinase catalyzes the conversion of choline into phosphocholine. Second, choline-phosphate cytidylyltransferase, localized to the endoplasmic reticulum membrane, catalyzes the conversion of phosphocholine to CDP-choline. Last, choline/ethanolaminephosphotransferase catalyzes phosphatidylcholine biosynthesis from CDP-choline. It requires either magnesium or manganese ions as cofactors. Phosphatidylethanolamine is also synthesized from phosphatidylserine at the mitochondrial inner membrane by phosphatidylserine decarboxylase. Phosphatidylserine, itself, is synthesized using a base-exchange reaction with phosphatidylcholine. This reaction is catalyzed by phosphatidylserine synthase which is located in the endoplasmic reticulum membrane.

Proteins:
Phosphatidylserine synthase 1 (PTDSS1, P48651); Phosphatidylserine decarboxylase proenzyme (PISD, Q9UG56); Ethanolamine-phosphate cytidylyltransferase (PCYT2, Q99447); Choline/ethanolaminephosphotransferase 1 (CEPT1, Q9Y6K0); Choline kinase alpha (CHKA, P35790)

Metabolites:
Adenosine diphosphate; Adenosine triphosphate; CDP-Ethanolamine; Carbon dioxide; Choline; Cytidine monophosphate; Cytidine triphosphate; DG(20:3(5Z,8Z,11Z)/22:5(7Z,10Z,13Z,16Z,19Z)/0:0); Ethanolamine; Hydrogen Ion; L-Serine; O-Phosphoethanolamine; PC(20:3(5Z,8Z,11Z)/22:5(7Z,10Z,13Z,16Z,19Z)); PE(20:3(5Z,8Z,11Z)/22:5(7Z,10Z,13Z,16Z,19Z)); PS(20:3(5Z,8Z,11Z)/22:5(7Z,10Z,13Z,16Z,19Z)); Pyrophosphate

Reactions and transport:
1. Ethanolamine + Adenosine triphosphate => Adenosine diphosphate + Hydrogen Ion + O-Phosphoethanolamine; catalysed by Choline kinase alpha (CHKA); EC 2.7.1.82
2. Cytidine triphosphate + O-Phosphoethanolamine => CDP-Ethanolamine + Pyrophosphate; catalysed by Ethanolamine-phosphate cytidylyltransferase (PCYT2); EC 2.7.7.14
3. CDP-Ethanolamine + DG(20:3(5Z,8Z,11Z)/22:5(7Z,10Z,13Z,16Z,19Z)/0:0) => Cytidine monophosphate + PE(20:3(5Z,8Z,11Z)/22:5(7Z,10Z,13Z,16Z,19Z)); catalysed by Choline/ethanolaminephosphotransferase 1 (CEPT1)
4. PC(20:3(5Z,8Z,11Z)/22:5(7Z,10Z,13Z,16Z,19Z)) + L-Serine => PS(20:3(5Z,8Z,11Z)/22:5(7Z,10Z,13Z,16Z,19Z)) + Choline; catalysed by Phosphatidylserine synthase 1 (PTDSS1); EC 2.7.8.-
5. PS(20:3(5Z,8Z,11Z)/22:5(7Z,10Z,13Z,16Z,19Z)) => PE(20:3(5Z,8Z,11Z)/22:5(7Z,10Z,13Z,16Z,19Z)) + Carbon dioxide; catalysed by Phosphatidylserine decarboxylase proenzyme (PISD)

Linked pathways:
Phosphatidylcholine Biosynthesis via PC(20:3(5Z,8Z,11Z)/22:5(7Z,10Z,13Z,16Z,19Z))

References:
PMID 22791820, PMID 10893425, PMID 19915674, PMID 1618328, PMID 16554811, PMID 15489334, PMID 9083101, PMID 14702039